Glutamate metabolism in Salmonella enterica subsp enterica serovar Javiana str CFSAN001992
Subsystem of AGORA2 Salmonella enterica subsp enterica serovar Javiana str CFSAN001992, a genome-scale metabolic model of Salmonella enterica subsp enterica serovar Javiana str CFSAN001992, version 2.01. It holds 13 reactions and 21 genes.

- D-Glutamate <-> 5-Oxo-D-proline + H2O in the cytosol. D-Glutamate hydro-lyase (cyclizing), encoded by SEEJ0720_RS43230.
- D-Glutamate <-> L-glutamate in the cytosol. glutamate racemase (EC 5.1.1.3), encoded by (WP_000201804.1 or SEEJ0720_RS44770) or (SEEJ0720_RS37385 or WP_001160671.1).
- 2-Oxoglutarate + L-alanine <-> L-glutamate + Pyruvate in the cytosol. L-Alanine Transaminase (EC 2.6.1.2), no gene assigned.
- ATP + L-glutamate + H+ <-> ADP + L-Glutamyl 1-phosphate in the cytosol. ATP:L-glutamate 1-phosphotransferase, encoded by SEEJ0720_RS31105 or WP_000111274.1.
- ATP + L-glutamate + Ammonium -> ADP + L-glutamine + H+ + phosphate in the cytosol. Glutamine Synthetase (EC 6.3.1.2), encoded by WP_001271699.1 or SEEJ0720_RS44170.
- L-glutamine + H2O -> L-glutamate + Ammonium in the cytosol. glutaminase (EC 1.4.1.13, 1.4.7.1, 3.5.1.2, 3.5.1.38, 4.3.3.6, 6.3.4.2, 6.3.5.2, 6.3.5.4, 6.3.5.5), encoded by SEEJ0720_RS33315 or WP_000090081.1.
- L-glutamate + H+ -> 4-Aminobutanoate + CO2 in the cytosol. Glutamate Decarboxylase (EC 4.1.1.15), encoded by WP_001278580.1 or WP_024148126.1.
- 4-Aminobutanoate + 2-Oxoglutarate -> L-glutamate + Succinic semialdehyde in the cytosol. 4-aminobutyrate transaminase (EC 2.6.1.19), encoded by SEEJ0720_RS42790.
- L-glutamate + H2O + NAD+ -> 2-Oxoglutarate + H+ + NADH + Ammonium in the cytosol. glutamate dehydrogenase (NAD) (EC 1.4.1.4), encoded by SEEJ0720_RS40395.
- L-glutamate + H2O + NADP+ <-> 2-Oxoglutarate + H+ + NADPH + Ammonium in the cytosol. glutamate dehydrogenase (NADP) (EC 1.4.1.4), encoded by SEEJ0720_RS40395 or SEEJ0720_RS32960.
- 2 L-glutamate + NADP+ <-> 2-Oxoglutarate + L-glutamine + H+ + NADPH in the cytosol. L-Glutamate:NADP+ oxidoreductase (transaminating) (EC 1.4.1.13), encoded by (SEEJ0720_RS43175 or SEEJ0720_RS27850 or SEEJ0720_RS30020) and SEEJ0720_RS27855.
- 1-Pyrroline-5-carboxylate + 2 H2O + NAD+ -> L-glutamate + H+ + NADH in the cytosol. 1-pyrroline-5-carboxylate dehydrogenase (EC 1.5.1.12), encoded by SEEJ0720_RS43800.
- L-Glutamate 5-semialdehyde + H2O + NAD+ -> L-glutamate + 2 H+ + NADH in the cytosol. 1-pyrroline-5-carboxylate dehydrogenase (EC 1.5.1.12), encoded by SEEJ0720_RS43800.